One subsystem of blankName (QuantitativeBiology/ai-hackathon-humangem), a genome-scale metabolic model of Homo sapiens: 34 reactions and 47 genes.

- acetaldehyde + H2O + NAD+ -> acetate + 2 H+ + NADH in the cytosol. Acetaldehyde:NAD+ oxidoreductase (EC 1.2.1.4, 1.2.1.5), encoded by ALDH3B1 or ALDH3A1 or ALDH3B2 or ALDH1A3. PMID 11790142, 2060039, 2549038, 4387261, 8155713, 8328987.
- malate + NAD+ -> CO2 + NADH + pyruvate in the mitochondria. (S)-malate:NAD+ oxidoreductase (decarboxylating) (EC 1.1.1.38, 1.1.1.39), encoded by ME2 or ME3. PMID 15989682, 16171388, 4407365, 4778267, 7757881, 8106447.
- ATP + HCO3- + pyruvate -> ADP + H+ + OAA + Pi in the mitochondria. Pyruvate:carbon-dioxide ligase (ADP-forming) (EC 6.4.1.1), encoded by PC. PMID 12437512, 7918683.
- GTP + OAA -> CO2 + GDP + PEP in the mitochondria. GTP:oxaloacetate carboxy-lyase (adding GTP (EC 4.1.1.32), encoded by PCK2. PMID 11851336, 14505680, 728402, 8325643, 8645161.
- H+ + NADH + pyruvate <-> L-lactate + NAD+ in the mitochondria. (S)-Lactate:NAD+ oxidoreductase (EC 1.1.1.27), encoded by LDHB or LDHAL6B. PMID 12042361, 17045662, 7449128, 9927705, 18253497.
- malate + NADP+ -> CO2 + NADPH + pyruvate in the cytosol. (S)-Malate:NADP+ oxidoreductase(oxaloacetate-decarboxylating) (EC 1.1.1.38, 1.1.1.40), encoded by RWDD2A or ME1. PMID 15989682, 16171388, 1935931, 4407365, 4778267, 7757881, 8106447.
- D-lactate + NAD+ <-> H+ + NADH + pyruvate in the cytosol. (R)-Lactate:NAD+ oxidoreductase (EC 1.1.2.4), encoded by LDHD.
- malate + NADP+ -> CO2 + NADPH + pyruvate in the mitochondria. (S)-Malate:NADP+ oxidoreductase(oxaloacetate-decarboxylating) (EC 1.1.1.38, 1.1.1.40), encoded by ME2 or ME3. PMID 15989682, 16171388, 1935931, 4407365, 4778267, 7757881, 8106447.
- acetyl-CoA + H2O -> acetate + CoA + H+ in the cytosol. Acetyl-CoA hydrolase (EC 3.1.2.1), encoded by ACOT12. PMID 11322891, 12545200, 16951743, 34392, 6151837, 7696329.
- acetyl-CoA + H2O -> acetate + CoA + H+ in the mitochondria. Acetyl-CoA hydrolase (EC 3.1.2.1), encoded by ACOT12. PMID 11322891, 12545200, 16951743, 34392, 6151837, 7696329.
- GTP + OAA -> CO2 + GDP + PEP in the cytosol. GTP:oxaloacetate carboxy-lyase (adding GTP (EC 4.1.1.32), encoded by PCK1. PMID 11851336, 14505680, 728402, 8325643, 8645161.
- CDP + H+ + PEP -> CTP + pyruvate in the cytosol. CTP:pyruvate 2-O-phosphotransferase (EC 2.7.1.40), encoded by PKM or PKLR. PMID 1009117, 7154942.
- acetone + H+ + NADPH + O2 -> H2O + hydroxyacetone + NADP+ in the cytosol. MAR08498, encoded by CYP2E1.
- H+ + hydroxyacetone + NADPH + O2 -> 2 H2O + methylglyoxal + NADP+ in the cytosol. MAR08499, encoded by CYP2E1.
- GSH + methylglyoxal -> (R)-S-lactoylglutathione in the cytosol. (R)-S-Lactoylglutathione methylglyoxal-lyase (isomerizing) (EC 4.4.1.5), encoded by GLO1 or GLOD4.
- (R)-S-lactoylglutathione + H2O -> D-lactate + GSH + H+ in the cytosol. (R)-S-Lactoylglutathione hydrolase (EC 3.1.2.6), encoded by HAGH or HAGHL.
- D-lactate [cytosol] + 2 ferricytochrome C [mitochondria] -> 2 ferrocytochrome C [mitochondria] + 2 H+ [cytosol] + pyruvate [cytosol]. (R)-Lactate:ferricytochrome-c 2-oxidoreductase (EC 1.1.2.4), encoded by LDHD or CYB5D1.
- (R)-S-lactoylglutathione + H+ + NADH <-> D-lactaldehyde + GSH + NAD+ in the cytosol. (R)-Lactaldehyde:NAD+ oxidoreductase (glutathione-formylating) (EC 1.1.1.1), encoded by ADHFE1 or ADH6 or ADH1A or ADH7 or ADH1B or ADH5 or ADH4 or ADH1C.
- D-lactaldehyde + H2O + NAD+ -> D-lactate + 2 H+ + NADH in the cytosol. (R)-Lactaldehyde:NAD+ 2-oxidoreductase (EC 1.2.1.3), encoded by ALDH3A2 or ALDH2 or ALDH1B1 or ALDH9A1 or ALDH7A1.
- D-lactaldehyde + H+ + NADPH -> NADP+ + propane-1,2-diol in the cytosol. MAR08509 (EC 1.1.1.21, 1.1.1.2), encoded by AKR7A2 or AKR1B1 or AKR1A1.
- NAD+ + propane-1,2-diol -> D-lactaldehyde + H+ + NADH in the cytosol. MAR08507, encoded by ADHFE1 or ADH6 or PTGR3 or ADH1A or ADH7 or ADH1B or ADH5 or ADH4 or ADH1C.
- NAD+ + propane-1,2-diol -> H+ + lactaldehyde + NADH in the cytosol. MAR08508, encoded by ADHFE1 or ADH6 or PTGR3 or ADH1A or ADH7 or ADH1B or ADH5 or ADH4 or ADH1C.
- H+ + lactaldehyde + NADPH -> NADP+ + propane-1,2-diol in the cytosol. Propane-1,2-diol:NADP+ 1-oxidoreductase (EC 1.1.1.21), encoded by AKR1B1 or AKR1B10.
- H2O + lactaldehyde + NAD+ -> 2 H+ + L-lactate + NADH in the cytosol. MAR08503 (EC 1.2.1.4, 1.2.1.5), encoded by ALDH3B1 or ALDH3A2 or ALDH3A1 or ALDH3B2 or ALDH9A1 or ALDH7A1 or ALDH1A3.
- 2 ferricytochrome C [mitochondria] + L-lactate [cytosol] -> 2 ferrocytochrome C [mitochondria] + 2 H+ [cytosol] + pyruvate [cytosol]. (S)-Lactate:ferricytochrome-c 2-oxidoreductase (EC 1.1.2.4), encoded by LDHD or CYB5D1.
- H+ + methylglyoxal + NADH -> lactaldehyde + NAD+ in the cytosol. Lactaldehyde:NAD+ 1-oxidoreductase (EC 1.1.1.21), encoded by AKR1B1 or AKR1B10.
- H+ + methylglyoxal + NADPH -> hydroxyacetone + NADP+ in the cytosol. MAR08497 (EC 1.1.1.21, 1.1.1.2), encoded by AKR7A2 or AKR1B1 or AKR1A1.
- H+ + hydroxyacetone + NADPH -> NADP+ + propane-1,2-diol in the cytosol. MAR08500 (EC 1.1.1.21, 1.1.1.2), encoded by AKR7A2 or AKR1B1 or AKR1A1.
- H+ + methylglyoxal + NADPH -> D-lactaldehyde + NADP+ in the cytosol. MAR08501 (EC 1.1.1.79, 1.1.1.81), encoded by GRHPR.
- H2O + lactaldehyde + NAD+ -> 2 H+ + L-lactate + NADH in the mitochondria. MAR08506 (EC 1.2.1.3), encoded by ALDH3A2 or ALDH2 or ALDH1B1 or ALDH9A1 or ALDH7A1.
- (R)-S-lactoylglutathione + H2O -> D-lactate + GSH + H+ in the mitochondria. (R)-S-Lactoylglutathione hydrolase (EC 3.1.2.6), encoded by HAGH or HAGHL.
- DHAP -> methylglyoxal + Pi in the cytosol. glycerone-phosphate phosphate-lyase (methylglyoxal-forming), encoded by AUH.
- D-glyceraldehyde 3-phosphate -> methylglyoxal + Pi in the cytosol. glycerone-phosphate phosphate-lyase (methylglyoxal-forming) (EC 4.2.3.3), no gene assigned.
- H2O + NAD+ + D-lactaldehyde -> D-lactate + 2 H+ + NADH in the mitochondria. Lactaldehyde Dehydrogenase, Mitochondrial (EC 1.2.1.3), encoded by ALDH18A1 or ALDH2 or ALDH5A1 or ALDH6A1 or ALDH1B1 or ALDH4A1. PMID 15987839, 2296157, 6487654.

Genes: ALDH3B1, ALDH3A1, ALDH3B2, ALDH1A3, GLO1, GLOD4, AKR1B1, AKR1B10, HAGH, HAGHL, LDHD, CYB5D1, ME2, ME3, RWDD2A, ME1, ACOT12, PCK1, PCK2, PC, PKM, PKLR, AKR7A2, AKR1A1, CYP2E1, GRHPR, ADHFE1, ADH6, ADH1A, ADH7, ADH1B, ADH5, ADH4, ADH1C, ALDH3A2, ALDH9A1, ALDH7A1, ALDH2, ALDH1B1, PTGR3, AUH, LDHB, LDHAL6B, ALDH18A1, ALDH5A1, ALDH6A1, ALDH4A1

Subsystem: Pyruvate metabolism